A KEGG organism pathway
Organism: Enterobacter ludwigii EcWSU1 (Prokaryotes > Bacteria > Enterobacteria > Enterobacter) (part 3 of 10)
Genes are placed on KEGG's reference pathway by orthology. The organism may not use every step.

Reaction sequence 16
2) 2,5-Diamino-6-(5-phospho-D-ribosylamino)pyrimidin-4(3H)-one <=> 5-Amino-6-(5'-phosphoribosylamino)uracil. 2,5-Diamino-6-(5-phospho-D-ribosylamino)pyrimidin-4(3H)-one + H2O <=> 5-Amino-6-(5'-phosphoribosylamino)uracil + Ammonia (R03459, EC 3.5.4.26). Catalysed by diaminohydroxyphosphoribosylaminopyrimidine deaminase / 5-amino-6-(5-phosphoribosylamino)uracil reductase: ribD (EcWSU1_00936).
3) 5-Amino-6-(5'-phosphoribosylamino)uracil <=> 5-Amino-6-(5'-phospho-D-ribitylamino)uracil. 5-Amino-6-(5'-phospho-D-ribitylamino)uracil + NADP+ <=> 5-Amino-6-(5'-phosphoribosylamino)uracil + NADPH + H+ (R03458, EC 1.1.1.193). Catalysed by diaminohydroxyphosphoribosylaminopyrimidine deaminase / 5-amino-6-(5-phosphoribosylamino)uracil reductase: ribD.
4) 5-Amino-6-(5'-phospho-D-ribitylamino)uracil <=> 5-Amino-6-(1-D-ribitylamino)uracil. 5-Amino-6-(5'-phospho-D-ribitylamino)uracil + H2O <=> 5-Amino-6-(1-D-ribitylamino)uracil + Orthophosphate (R07280, EC 3.1.3.104). Catalysed by FMN hydrolase / 5-amino-6-(5-phospho-D-ribitylamino)uracil phosphatase: ybjI (EcWSU1_01400); FMN hydrolase / 5-amino-6-(5-phospho-D-ribitylamino)uracil phosphatase: yigB (EcWSU1_04365).
5) New starting compound: D-Ribulose 5-phosphate <=> L-3,4-Dihydroxybutan-2-one 4-phosphate. D-Ribulose 5-phosphate <=> L-3,4-Dihydroxybutan-2-one 4-phosphate + Formate (R07281, EC 4.1.99.12). Catalysed by 3,4-dihydroxy 2-butanone 4-phosphate synthase: ribB (EcWSU1_03831).
6) 5-Amino-6-(1-D-ribitylamino)uracil + L-3,4-Dihydroxybutan-2-one 4-phosphate <=> 6,7-Dimethyl-8-(D-ribityl)lumazine. 5-Amino-6-(1-D-ribitylamino)uracil + L-3,4-Dihydroxybutan-2-one 4-phosphate <=> 6,7-Dimethyl-8-(D-ribityl)lumazine + 2 H2O + Orthophosphate (R04457, EC 2.5.1.78). Catalysed by 6,7-dimethyl-8-ribityllumazine synthase: ribH (EcWSU1_00937).
7) 6,7-Dimethyl-8-(D-ribityl)lumazine <=> Riboflavin. 2 6,7-Dimethyl-8-(D-ribityl)lumazine <=> Riboflavin + 5-Amino-6-(1-D-ribitylamino)uracil (R00066, EC 2.5.1.9). Catalysed by riboflavin synthase: ribE (EcWSU1_01889).
8) Riboflavin <=> FMN. ATP + Riboflavin <=> ADP + FMN (R00549, EC 2.7.1.26). Catalysed by riboflavin kinase / FMN adenylyltransferase: ribF (EcWSU1_00642).
9) FMN <=> FAD. ATP + FMN <=> Diphosphate + FAD (R00161, EC 2.7.7.2). Catalysed by riboflavin kinase / FMN adenylyltransferase: ribF.

Reaction sequence 17
1) Chorismate <=> Isochorismate (R01717, EC 5.4.4.2). Catalysed by isochorismate synthase: entC (EcWSU1_01168); menaquinone-specific isochorismate synthase: menF (EcWSU1_03143).
2) Isochorismate <=> 2-Succinyl-5-enolpyruvyl-6-hydroxy-3-cyclohexene-1-carboxylate. Isochorismate + 2-Oxoglutarate <=> 2-Succinyl-5-enolpyruvyl-6-hydroxy-3-cyclohexene-1-carboxylate + CO2 (R08165, EC 2.2.1.9). Catalysed by 2-succinyl-5-enolpyruvyl-6-hydroxy-3-cyclohexene-1-carboxylate synthase: menD (EcWSU1_03142).
3) 2-Succinyl-5-enolpyruvyl-6-hydroxy-3-cyclohexene-1-carboxylate <=> (1R,6R)-6-Hydroxy-2-succinylcyclohexa-2,4-diene-1-carboxylate. 2-Succinyl-5-enolpyruvyl-6-hydroxy-3-cyclohexene-1-carboxylate <=> (1R,6R)-6-Hydroxy-2-succinylcyclohexa-2,4-diene-1-carboxylate + Pyruvate (R08166, EC 4.2.99.20). Catalysed by 2-succinyl-6-hydroxy-2,4-cyclohexadiene-1-carboxylate synthase: menH (EcWSU1_03141).
4) (1R,6R)-6-Hydroxy-2-succinylcyclohexa-2,4-diene-1-carboxylate <=> 2-Succinylbenzoate. 2-Succinylbenzoate + H2O <=> (1R,6R)-6-Hydroxy-2-succinylcyclohexa-2,4-diene-1-carboxylate (R04031, EC 4.2.1.113). Catalysed by o-succinylbenzoate synthase: menC (EcWSU1_03139).
5) 2-Succinylbenzoate <=> 2-Succinylbenzoyl-CoA. ATP + 2-Succinylbenzoate + CoA <=> AMP + Diphosphate + 2-Succinylbenzoyl-CoA (R04030, EC 6.2.1.26). Catalysed by o-succinylbenzoate---CoA ligase: menE (EcWSU1_03138).
6) 2-Succinylbenzoyl-CoA <=> 1,4-Dihydroxy-2-naphthoyl-CoA. 2-Succinylbenzoyl-CoA <=> 1,4-Dihydroxy-2-naphthoyl-CoA + H2O (R07263, EC 4.1.3.36). Catalysed by naphthoate synthase: menB (EcWSU1_03140).
7) 1,4-Dihydroxy-2-naphthoyl-CoA <=> 1,4-Dihydroxy-2-naphthoate. 1,4-Dihydroxy-2-naphthoyl-CoA + H2O <=> 1,4-Dihydroxy-2-naphthoate + CoA (R07262, EC 3.1.2.28). Catalysed by 1,4-dihydroxy-2-naphthoyl-CoA hydrolase: ydiI (EcWSU1_01843).
8) 1,4-Dihydroxy-2-naphthoate + all-trans-Polyprenyl diphosphate <=> Demethylmenaquinol. all-trans-Polyprenyl diphosphate + 1,4-Dihydroxy-2-naphthoate <=> Demethylmenaquinol + Diphosphate + CO2 (R10757, EC 2.5.1.74). Catalysed by 1,4-dihydroxy-2-naphthoate polyprenyltransferase: menA (EcWSU1_04432).
9) Demethylmenaquinol <=> Menaquinol. Demethylmenaquinol + S-Adenosyl-L-methionine <=> Menaquinol + S-Adenosyl-L-homocysteine (R09736, EC 2.1.1.163). Catalysed by demethylmenaquinone methyltransferase / 2-methoxy-6-polyprenyl-1,4-benzoquinol methylase: ubiE (EcWSU1_04347).

Reaction sequence 18
1) Chorismate <=> 4-Hydroxybenzoate. 4-Hydroxybenzoate + Pyruvate <=> Chorismate (R01302, EC 4.1.3.40). Catalysed by chorismate lyase: ubiC (EcWSU1_00257).
2) 4-Hydroxybenzoate + all-trans-Polyprenyl diphosphate <=> 4-Hydroxy-3-polyprenylbenzoate. all-trans-Polyprenyl diphosphate + 4-Hydroxybenzoate <=> 4-Hydroxy-3-polyprenylbenzoate + Diphosphate (R05000, EC 2.5.1.39). Catalysed by 4-hydroxybenzoate polyprenyltransferase: ubiA (EcWSU1_00258).
3) 4-Hydroxy-3-polyprenylbenzoate <=> 2-Polyprenylphenol. 2-Polyprenylphenol + CO2 <=> 4-Hydroxy-3-polyprenylbenzoate (R04985, EC 4.1.1.98). Catalysed by 4-hydroxy-3-polyprenylbenzoate decarboxylase: ubiD (EcWSU1_04339); flavin prenyltransferase: ubiX (EcWSU1_03190), pad1 (EcWSU1_03557).
4) 2-Polyprenylphenol <=> 2-Polyprenyl-6-hydroxyphenol. 2-Polyprenylphenol + NADPH + H+ + Oxygen <=> 2-Polyprenyl-6-hydroxyphenol + NADP+ + H2O (R08768, EC 1.14.13.240). Catalysed by 2-polyprenylphenol 6-hydroxylase: visC (EcWSU1_03705).
5) 2-Polyprenyl-6-hydroxyphenol <=> 2-Polyprenyl-6-methoxyphenol. 2-Polyprenyl-6-hydroxyphenol + S-Adenosyl-L-methionine <=> 2-Polyprenyl-6-methoxyphenol + S-Adenosyl-L-homocysteine (R08769, EC 2.1.1.222). Catalysed by 2-polyprenyl-6-hydroxyphenyl methylase / 3-demethylubiquinone-9 3-methyltransferase: ubiG (EcWSU1_03122).
6) 2-Polyprenyl-6-methoxyphenol <=> 2-Methoxy-6-all-trans-polyprenyl-1,4-benzoquinol. 2-Polyprenyl-6-methoxyphenol + Oxygen <=> 2-Methoxy-6-all-trans-polyprenyl-1,4-benzoquinol + H2O (R12658, EC 1.14.13.-). Catalysed by 2-octaprenyl-6-methoxyphenol hydroxylase: ubiH (EcWSU1_03706).
7) 2-Methoxy-6-all-trans-polyprenyl-1,4-benzoquinol <=> 5-Methoxy-2-methyl-3-(all-trans-polyprenyl)benzene-1,4-diol. S-Adenosyl-L-methionine + 2-Methoxy-6-all-trans-polyprenyl-1,4-benzoquinol <=> S-Adenosyl-L-homocysteine + 5-Methoxy-2-methyl-3-(all-trans-polyprenyl)benzene-1,4-diol (R09737, EC 2.1.1.201). Catalysed by demethylmenaquinone methyltransferase / 2-methoxy-6-polyprenyl-1,4-benzoquinol methylase: ubiE.
8) 5-Methoxy-2-methyl-3-(all-trans-polyprenyl)benzene-1,4-diol <=> 3-Demethylubiquinol. 5-Methoxy-2-methyl-3-(all-trans-polyprenyl)benzene-1,4-diol + Reduced acceptor + Oxygen <=> 3-Demethylubiquinol + Acceptor + H2O (R12067, EC 1.14.99.60). Catalysed by 3-demethoxyubiquinol 3-hydroxylase: ubiF (EcWSU1_01236).
9) 3-Demethylubiquinol <=> Ubiquinol. S-Adenosyl-L-methionine + 3-Demethylubiquinol <=> S-Adenosyl-L-homocysteine + Ubiquinol (R12657, EC 2.1.1.64). Catalysed by 2-polyprenyl-6-hydroxyphenyl methylase / 3-demethylubiquinone-9 3-methyltransferase: ubiG.

Reaction sequence 19
1) D-Glyceraldehyde 3-phosphate + Pyruvate <=> 1-Deoxy-D-xylulose 5-phosphate. Pyruvate + D-Glyceraldehyde 3-phosphate <=> 1-Deoxy-D-xylulose 5-phosphate + CO2 (R05636, EC 2.2.1.7). Catalysed by 1-deoxy-D-xylulose-5-phosphate synthase: dxs (EcWSU1_00942).
2) 1-Deoxy-D-xylulose 5-phosphate <=> 2-C-Methyl-D-erythritol 4-phosphate. 2-C-Methyl-D-erythritol 4-phosphate + NADP+ <=> 1-Deoxy-D-xylulose 5-phosphate + NADPH + H+ (R05688, EC 1.1.1.267). Catalysed by 1-deoxy-D-xylulose-5-phosphate reductoisomerase: dxr (EcWSU1_00784).
3) 2-C-Methyl-D-erythritol 4-phosphate <=> 4-(Cytidine 5'-diphospho)-2-C-methyl-D-erythritol. 2-C-Methyl-D-erythritol 4-phosphate + CTP <=> 4-(Cytidine 5'-diphospho)-2-C-methyl-D-erythritol + Diphosphate (R05633, EC 2.7.7.60). Catalysed by 2-C-methyl-D-erythritol 4-phosphate cytidylyltransferase: ispD (EcWSU1_03569).
4) 4-(Cytidine 5'-diphospho)-2-C-methyl-D-erythritol <=> 2-Phospho-4-(cytidine 5'-diphospho)-2-C-methyl-D-erythritol. 4-(Cytidine 5'-diphospho)-2-C-methyl-D-erythritol + ATP <=> 2-Phospho-4-(cytidine 5'-diphospho)-2-C-methyl-D-erythritol + ADP (R05634, EC 2.7.1.148). Catalysed by 4-diphosphocytidyl-2-C-methyl-D-erythritol kinase: ispE (EcWSU1_02641).
5) 2-Phospho-4-(cytidine 5'-diphospho)-2-C-methyl-D-erythritol <=> 2-C-Methyl-D-erythritol 2,4-cyclodiphosphate. 2-Phospho-4-(cytidine 5'-diphospho)-2-C-methyl-D-erythritol <=> 2-C-Methyl-D-erythritol 2,4-cyclodiphosphate + CMP (R05637, EC 4.6.1.12). Catalysed by 2-C-methyl-D-erythritol 2,4-cyclodiphosphate synthase: ispF (EcWSU1_03568).
6) 2-C-Methyl-D-erythritol 2,4-cyclodiphosphate <=> 1-Hydroxy-2-methyl-2-butenyl 4-diphosphate. 2-C-Methyl-D-erythritol 2,4-cyclodiphosphate + 2 Reduced ferredoxin <=> 1-Hydroxy-2-methyl-2-butenyl 4-diphosphate + H2O + 2 Oxidized ferredoxin (R08689, EC 1.17.7.1). Catalysed by (E)-4-hydroxy-3-methylbut-2-enyl-diphosphate synthase: ispG (EcWSU1_03331). Alternatively: 1-Hydroxy-2-methyl-2-butenyl 4-diphosphate + H2O + Oxidized flavodoxin <=> 2-C-Methyl-D-erythritol 2,4-cyclodiphosphate + Reduced flavodoxin (R10859, EC 1.17.7.3). Catalysed by (E)-4-hydroxy-3-methylbut-2-enyl-diphosphate synthase: ispG.
7) 1-Hydroxy-2-methyl-2-butenyl 4-diphosphate <=> Isopentenyl diphosphate. 1-Hydroxy-2-methyl-2-butenyl 4-diphosphate + 2 Reduced ferredoxin + 2 H+ <=> Isopentenyl diphosphate + 2 Oxidized ferredoxin + H2O (R05884, EC 1.17.7.4). Catalysed by 4-hydroxy-3-methylbut-2-en-1-yl diphosphate reductase: ispH (EcWSU1_00647).
8) Isopentenyl diphosphate <=> Dimethylallyl diphosphate (R01123, EC 5.3.3.2). Catalysed by isopentenyl-diphosphate Delta-isomerase: idi (EcWSU1_03686).

Reaction sequence 20
1) Phenylacetic acid <=> Phenylacetyl-CoA. ATP + Phenylacetic acid + CoA <=> AMP + Diphosphate + Phenylacetyl-CoA (R02539, EC 6.2.1.30). Catalysed by phenylacetate-CoA ligase: paaK (EcWSU1_02063).
2) Phenylacetyl-CoA <=> 2-(1,2-Epoxy-1,2-dihydrophenyl)acetyl-CoA. Phenylacetyl-CoA + Oxygen + NADPH + H+ <=> 2-(1,2-Epoxy-1,2-dihydrophenyl)acetyl-CoA + H2O + NADP+ (R09838, EC 1.14.13.149). Catalysed by ring-1,2-phenylacetyl-CoA epoxidase subunit PaaA: paaA (EcWSU1_02053); ring-1,2-phenylacetyl-CoA epoxidase subunit PaaB: paaB (EcWSU1_02054); ring-1,2-phenylacetyl-CoA epoxidase subunit PaaC: paaC (EcWSU1_02055); ring-1,2-phenylacetyl-CoA epoxidase subunit PaaD: paaD (EcWSU1_02056); ring-1,2-phenylacetyl-CoA epoxidase subunit PaaE: paaE (EcWSU1_02057).
3) 2-(1,2-Epoxy-1,2-dihydrophenyl)acetyl-CoA <=> 2-Oxepin-2(3H)-ylideneacetyl-CoA (R09837, EC 5.3.3.18). Catalysed by 2-(1,2-epoxy-1,2-dihydrophenyl)acetyl-CoA isomerase: paaG (EcWSU1_02059).
4) 2-Oxepin-2(3H)-ylideneacetyl-CoA <=> 3-Oxo-5,6-dehydrosuberyl-CoA semialdehyde. 2-Oxepin-2(3H)-ylideneacetyl-CoA + H2O <=> 3-Oxo-5,6-dehydrosuberyl-CoA semialdehyde (R09836, EC 3.3.2.12). Catalysed by oxepin-CoA hydrolase / 3-oxo-5,6-dehydrosuberyl-CoA semialdehyde dehydrogenase: maoC (EcWSU1_02052).
5) 3-Oxo-5,6-dehydrosuberyl-CoA semialdehyde <=> 3-Oxo-5,6-dehydrosuberyl-CoA. 3-Oxo-5,6-dehydrosuberyl-CoA semialdehyde + NADP+ + H2O <=> 3-Oxo-5,6-dehydrosuberyl-CoA + NADPH + H+ (R09820, EC 1.2.1.91). Catalysed by oxepin-CoA hydrolase / 3-oxo-5,6-dehydrosuberyl-CoA semialdehyde dehydrogenase: maoC.
6) 3-Oxo-5,6-dehydrosuberyl-CoA <=> 5-Carboxy-2-pentenoyl-CoA. 3-Oxo-5,6-dehydrosuberyl-CoA + CoA <=> 5-Carboxy-2-pentenoyl-CoA + Acetyl-CoA (R09839, EC 2.3.1.223). Catalysed by 3-oxo-5,6-didehydrosuberyl-CoA/3-oxoadipyl-CoA thiolase: paaJ (EcWSU1_02062); 2-(1,2-epoxy-1,2-dihydrophenyl)acetyl-CoA isomerase: paaG.
7) 5-Carboxy-2-pentenoyl-CoA <=> (3S)-3-Hydroxyadipyl-CoA. 5-Carboxy-2-pentenoyl-CoA + H2O <=> (3S)-3-Hydroxyadipyl-CoA (R06942, EC 4.2.1.17). Catalysed by enoyl-CoA hydratase: paaF; 3-hydroxyacyl-CoA dehydrogenase / enoyl-CoA hydratase / 3-hydroxybutyryl-CoA epimerase: fadJ; 3-hydroxyacyl-CoA dehydrogenase / enoyl-CoA hydratase / 3-hydroxybutyryl-CoA epimerase / enoyl-CoA isomerase: fadB.
8) (3S)-3-Hydroxyadipyl-CoA <=> 3-Oxoadipyl-CoA. (3S)-3-Hydroxyadipyl-CoA + NAD+ <=> 3-Oxoadipyl-CoA + NADH + H+ (R06941, EC 1.1.1.157, 1.1.1.35). Catalysed by 3-hydroxybutyryl-CoA dehydrogenase: paaH (EcWSU1_02060); 3-hydroxyacyl-CoA dehydrogenase / enoyl-CoA hydratase / 3-hydroxybutyryl-CoA epimerase: fadJ; 3-hydroxyacyl-CoA dehydrogenase / enoyl-CoA hydratase / 3-hydroxybutyryl-CoA epimerase / enoyl-CoA isomerase: fadB.
9) 3-Oxoadipyl-CoA <=> Succinyl-CoA. Succinyl-CoA + Acetyl-CoA <=> CoA + 3-Oxoadipyl-CoA (R00829, EC 2.3.1.16, 2.3.1.174). Catalysed by acetyl-CoA acyltransferase: fadI, fadA; 3-oxo-5,6-didehydrosuberyl-CoA/3-oxoadipyl-CoA thiolase: paaJ.

Reaction sequence 21 (genes listed for only part of it)
1) Sulfur-carrier protein <=> Adenylyl-[sulfur-carrier protein]. Sulfur-carrier protein + ATP <=> Adenylyl-[sulfur-carrier protein] + Diphosphate (R07459, EC 2.7.7.73). Catalysed by sulfur carrier protein ThiS adenylyltransferase: thiF (EcWSU1_00219).
2) Adenylyl-[sulfur-carrier protein] <=> Thiocarboxy-[sulfur-carrier protein]. [Enzyme]-S-sulfanylcysteine + Adenylyl-[sulfur-carrier protein] + Reduced acceptor <=> AMP + Thiocarboxy-[sulfur-carrier protein] + [Enzyme]-cysteine + Acceptor (R07461, EC 2.8.1.4). Catalysed by tRNA uracil 4-sulfurtransferase: thiI (EcWSU1_00946).
3) New starting compound: L-Tyrosine <=> Iminoglycine. L-Tyrosine + S-Adenosyl-L-methionine + Reduced acceptor <=> Iminoglycine + 4-Cresol + 5'-Deoxyadenosine + L-Methionine + Acceptor (R10246, EC 4.1.99.19). Catalysed by 2-iminoacetate synthase: thiH (EcWSU1_00216).
4) 1-Deoxy-D-xylulose 5-phosphate + Iminoglycine + Thiocarboxy-[sulfur-carrier protein] <=> 2-[(2R,5Z)-2-Carboxy-4-methylthiazol-5(2H)-ylidene]ethyl phosphate. 1-Deoxy-D-xylulose 5-phosphate + Iminoglycine + Thiocarboxy-[sulfur-carrier protein] <=> 2-[(2R,5Z)-2-Carboxy-4-methylthiazol-5(2H)-ylidene]ethyl phosphate + Sulfur-carrier protein + 2 H2O (R10247, EC 2.8.1.10). Catalysed by thiazole synthase: thiG (EcWSU1_00217).
5) 2-[(2R,5Z)-2-Carboxy-4-methylthiazol-5(2H)-ylidene]ethyl phosphate <=> 2-(2-Carboxy-4-methylthiazol-5-yl)ethyl phosphate. Reaction R09977. No gene is listed for this step.
6) New starting compound: Aminoimidazole ribotide <=> 4-Amino-2-methyl-5-(phosphooxymethyl)pyrimidine. Aminoimidazole ribotide + S-Adenosyl-L-methionine <=> 4-Amino-2-methyl-5-(phosphooxymethyl)pyrimidine + 5'-Deoxyadenosine + L-Methionine + Formate + CO (R03472, EC 4.1.99.17). Catalysed by phosphomethylpyrimidine synthase: thiC (EcWSU1_00221).
7) 4-Amino-2-methyl-5-(phosphooxymethyl)pyrimidine <=> 4-Amino-5-hydroxymethyl-2-methylpyrimidine diphosphate. ATP + 4-Amino-2-methyl-5-(phosphooxymethyl)pyrimidine <=> ADP + 4-Amino-5-hydroxymethyl-2-methylpyrimidine diphosphate (R04509, EC 2.7.4.7). Catalysed by hydroxymethylpyrimidine/phosphomethylpyrimidine kinase: thiD (EcWSU1_03019).
8) 4-Amino-5-hydroxymethyl-2-methylpyrimidine diphosphate + 2-(2-Carboxy-4-methylthiazol-5-yl)ethyl phosphate <=> Thiamin monophosphate. 4-Amino-5-hydroxymethyl-2-methylpyrimidine diphosphate + 2-(2-Carboxy-4-methylthiazol-5-yl)ethyl phosphate <=> Thiamin monophosphate + Diphosphate + CO2 (R10712, EC 2.5.1.3). Catalysed by thiamine-phosphate pyrophosphorylase: thiE (EcWSU1_00220).
9) Thiamin monophosphate <=> Thiamin diphosphate. ATP + Thiamin monophosphate <=> ADP + Thiamin diphosphate (R00617, EC 2.7.4.16). Catalysed by thiamine-monophosphate kinase: thiL (EcWSU1_00940).

Reaction sequence 22
1) ADP <=> dADP. dADP + Thioredoxin disulfide + H2O <=> Thioredoxin + ADP (R02017, EC 1.17.4.1). Catalysed by ribonucleoside-diphosphate reductase alpha chain: nrdA (EcWSU1_03123), nrdE (EcWSU1_03490); ribonucleoside-diphosphate reductase beta chain: nrdB (EcWSU1_03124), nrdF (EcWSU1_03491).
2) dADP <=> dATP. ATP + dADP <=> ADP + dATP (R01137, EC 2.7.4.6). Catalysed by nucleoside-diphosphate kinase: ndk (EcWSU1_03334).
3) New starting compound: GDP <=> dGDP. dGDP + Thioredoxin disulfide + H2O <=> GDP + Thioredoxin (R02019, EC 1.17.4.1). Catalysed by ribonucleoside-diphosphate reductase alpha chain: nrdA, nrdE; ribonucleoside-diphosphate reductase beta chain: nrdB, nrdF.
4) dGDP <=> dGTP. ATP + dGDP <=> ADP + dGTP (R01857, EC 2.7.4.6). Catalysed by nucleoside-diphosphate kinase: ndk.
5) New starting compound: CDP <=> dCDP. dCDP + Thioredoxin disulfide + H2O <=> Thioredoxin + CDP (R02024, EC 1.17.4.1). Catalysed by ribonucleoside-diphosphate reductase alpha chain: nrdA, nrdE; ribonucleoside-diphosphate reductase beta chain: nrdB, nrdF.
6) dCDP <=> dCTP. ATP + dCDP <=> ADP + dCTP (R02326, EC 2.7.4.6). Catalysed by nucleoside-diphosphate kinase: ndk.
7) New starting compound: UDP <=> dUDP. dUDP + Thioredoxin disulfide + H2O <=> Thioredoxin + UDP (R02018, EC 1.17.4.1). Catalysed by ribonucleoside-diphosphate reductase alpha chain: nrdA, nrdE; ribonucleoside-diphosphate reductase beta chain: nrdB, nrdF.
8) dUDP <=> dUTP. ATP + dUDP <=> ADP + dUTP (R02331, EC 2.7.4.6). Catalysed by nucleoside-diphosphate kinase: ndk.

Reaction sequence 23
1) Oxaloacetate <=> Phosphoenolpyruvate. ATP + Oxaloacetate <=> ADP + Phosphoenolpyruvate + CO2 (R00341, EC 4.1.1.49). Catalysed by phosphoenolpyruvate carboxykinase (ATP): pckA (EcWSU1_04189).
2) Phosphoenolpyruvate <=> 2-Phospho-D-glycerate. Reaction R00658 (eno), as in step 9 of reaction sequence 12.
3) 2-Phospho-D-glycerate <=> 3-Phospho-D-glycerate. Reaction R01518 (gpmA, gpmI, gpmB), as in step 8 of reaction sequence 12.
4) 3-Phospho-D-glycerate <=> 3-Phospho-D-glyceroyl phosphate. Reaction R01512 (pgk), as in step 7 of reaction sequence 12.
5) 3-Phospho-D-glyceroyl phosphate <=> D-Glyceraldehyde 3-phosphate. Reaction R01061 (gapA, gapC, gap), as in step 6 of reaction sequence 12.
6) D-Glyceraldehyde 3-phosphate <=> Glycerone phosphate. Reaction R01015 (tpiA), as in step 5 of reaction sequence 12.
7) Glycerone phosphate + D-Glyceraldehyde 3-phosphate <=> D-Fructose 1,6-bisphosphate. Reaction R01068 (fbaA, fbaB), as in step 4 of reaction sequence 12.
8) D-Fructose 1,6-bisphosphate <=> D-Fructose 6-phosphate. D-Fructose 1,6-bisphosphate + H2O <=> D-Fructose 6-phosphate + Orthophosphate (R00762, EC 3.1.3.11). Catalysed by fructose-1,6-bisphosphatase II: glpX (EcWSU1_04438); fructose-1,6-bisphosphatase I: fbp (EcWSU1_00435).

Reaction sequence 24
1) L-Glutamyl-tRNA(Glu) <=> (S)-4-Amino-5-oxopentanoate. Reaction R04109 (hemA), as in step 2 of reaction sequence 9.
2) (S)-4-Amino-5-oxopentanoate <=> 5-Aminolevulinate. Reaction R02272 (hemL), as in step 3 of reaction sequence 9.
3) 5-Aminolevulinate <=> Porphobilinogen. Reaction R00036 (hemB), as in step 4 of reaction sequence 9.
4) Porphobilinogen <=> Hydroxymethylbilane. Reaction R00084 (hemC), as in step 5 of reaction sequence 9.
5) Hydroxymethylbilane <=> Uroporphyrinogen III. Reaction R03165 (hemD), as in step 6 of reaction sequence 9.
6) Uroporphyrinogen III <=> Precorrin 2. 2 S-Adenosyl-L-methionine + Uroporphyrinogen III <=> 2 S-Adenosyl-L-homocysteine + Precorrin 2 (R03194, EC 2.1.1.107). Catalysed by uroporphyrin-III C-methyltransferase / precorrin-2 dehydrogenase / sirohydrochlorin ferrochelatase: cysG1 (EcWSU1_03575), cysG (EcWSU1_04169); uroporphyrin-III C-methyltransferase: hemX (EcWSU1_04373).
7) Precorrin 2 <=> Sirohydrochlorin. Precorrin 2 + NAD+ <=> Sirohydrochlorin + NADH + H+ (R03947, EC 1.3.1.76). Catalysed by uroporphyrin-III C-methyltransferase / precorrin-2 dehydrogenase / sirohydrochlorin ferrochelatase: cysG1, cysG.
8) Sirohydrochlorin <=> Siroheme. Siroheme + 2 H+ <=> Fe2+ + Sirohydrochlorin (R02864, EC 4.99.1.4). Catalysed by uroporphyrin-III C-methyltransferase / precorrin-2 dehydrogenase / sirohydrochlorin ferrochelatase: cysG1, cysG.

Reaction sequence 25
1) Chorismate <=> 4-Hydroxybenzoate. Reaction R01302 (ubiC), as in step 1 of reaction sequence 18.
2) 4-Hydroxybenzoate + all-trans-Polyprenyl diphosphate <=> 4-Hydroxy-3-polyprenylbenzoate. Reaction R05000 (ubiA), as in step 2 of reaction sequence 18.
3) 4-Hydroxy-3-polyprenylbenzoate <=> 2-Polyprenylphenol. Reaction R04985 (ubiD, ubiX, pad1), as in step 3 of reaction sequence 18.
4) 2-Polyprenylphenol <=> 2-Polyprenyl-6-hydroxyphenol. 2-Polyprenylphenol + Prephenate + Acceptor <=> 2-Polyprenyl-6-hydroxyphenol + Phenylpyruvate + CO2 + Reduced acceptor (R13439, EC 1.97.1.15). Catalysed by 2-(all-trans-polyprenyl)phenol 6-hydroxylase (prephenate) UbiU: yhbU (EcWSU1_03961); 2-(all-trans-polyprenyl)phenol 6-hydroxylase (prephenate) UbiV: yhbV (EcWSU1_03962).
5) 2-Polyprenyl-6-hydroxyphenol <=> 2-Polyprenyl-6-methoxyphenol. Reaction R08769 (ubiG), as in step 5 of reaction sequence 18.
6) 2-Polyprenyl-6-methoxyphenol <=> 2-Methoxy-6-all-trans-polyprenyl-1,4-benzoquinol. 2-Polyprenyl-6-methoxyphenol + Prephenate + Acceptor <=> 2-Methoxy-6-all-trans-polyprenyl-1,4-benzoquinol + Phenylpyruvate + CO2 + Reduced acceptor (R13440, EC 1.97.1.15). Catalysed by 2-(all-trans-polyprenyl)phenol 6-hydroxylase (prephenate) UbiU: yhbU; 2-(all-trans-polyprenyl)phenol 6-hydroxylase (prephenate) UbiV: yhbV.
7) 2-Methoxy-6-all-trans-polyprenyl-1,4-benzoquinol <=> 5-Methoxy-2-methyl-3-(all-trans-polyprenyl)benzene-1,4-diol. Reaction R09737 (ubiE), as in step 7 of reaction sequence 18.
8) 5-Methoxy-2-methyl-3-(all-trans-polyprenyl)benzene-1,4-diol <=> 3-Demethylubiquinol. 5-Methoxy-2-methyl-3-(all-trans-polyprenyl)benzene-1,4-diol + Prephenate + Acceptor <=> 3-Demethylubiquinol + Phenylpyruvate + CO2 + Reduced acceptor (R13441, EC 1.97.1.15). Catalysed by 2-(all-trans-polyprenyl)phenol 6-hydroxylase (prephenate) UbiU: yhbU; 2-(all-trans-polyprenyl)phenol 6-hydroxylase (prephenate) UbiV: yhbV.
9) 3-Demethylubiquinol <=> Ubiquinol. Reaction R12657 (ubiG), as in step 9 of reaction sequence 18.

Reaction sequence 26
1) GTP <=> Formamidopyrimidine nucleoside triphosphate. Reaction R00428 (folE), as in step 1 of reaction sequence 3.
2) Formamidopyrimidine nucleoside triphosphate <=> 2,5-Diaminopyrimidine nucleoside triphosphate. Reaction R05046 (folE), as in step 2 of reaction sequence 3.
3) 2,5-Diaminopyrimidine nucleoside triphosphate <=> 2,5-Diamino-6-(5'-triphosphoryl-3',4'-trihydroxy-2'-oxopentyl)-amino-4-oxopyrimidine. Reaction R05048 (folE), as in step 3 of reaction sequence 3.
4) 2,5-Diamino-6-(5'-triphosphoryl-3',4'-trihydroxy-2'-oxopentyl)-amino-4-oxopyrimidine <=> 7,8-Dihydroneopterin 3'-triphosphate. Reaction R04639 (folE), as in step 4 of reaction sequence 3.
5) 7,8-Dihydroneopterin 3'-triphosphate <=> 6-Carboxy-5,6,7,8-tetrahydropterin. 7,8-Dihydroneopterin 3'-triphosphate + H2O <=> 6-Carboxy-5,6,7,8-tetrahydropterin + Acetaldehyde + Triphosphate (R09959, EC 4.1.2.50). Catalysed by 6-pyruvoyltetrahydropterin/6-carboxytetrahydropterin synthase: queD (EcWSU1_03580).
6) 6-Carboxy-5,6,7,8-tetrahydropterin <=> 7-Carboxy-7-carbaguanine. 6-Carboxy-5,6,7,8-tetrahydropterin <=> 7-Carboxy-7-carbaguanine + Ammonia (R10002, EC 4.3.99.3). Catalysed by 7-carboxy-7-deazaguanine synthase: ygcF (EcWSU1_03582).
7) 7-Carboxy-7-carbaguanine <=> 7-Cyano-7-carbaguanine. 2 ATP + Ammonia + 7-Carboxy-7-carbaguanine <=> 2 AMP + 2 Diphosphate + 7-Cyano-7-carbaguanine (R09978, EC 6.3.4.20). Catalysed by 7-cyano-7-deazaguanine synthase: queC (EcWSU1_00968).
8) 7-Cyano-7-carbaguanine <=> 7-Aminomethyl-7-carbaguanine. 7-Aminomethyl-7-carbaguanine + 2 NADP+ <=> 7-Cyano-7-carbaguanine + 2 NADPH + 2 H+ (R07605, EC 1.7.1.13). Catalysed by 7-cyano-7-deazaguanine reductase: queF (EcWSU1_03603).

Reaction sequence 27
1) Phosphoenolpyruvate + D-Erythrose 4-phosphate <=> 2-Dehydro-3-deoxy-D-arabino-heptonate 7-phosphate. Phosphoenolpyruvate + D-Erythrose 4-phosphate + H2O <=> 2-Dehydro-3-deoxy-D-arabino-heptonate 7-phosphate + Orthophosphate (R01826, EC 2.5.1.54). Catalysed by 3-deoxy-7-phosphoheptulonate synthase: aroG (EcWSU1_01297), aroH (EcWSU1_01836), aroF (EcWSU1_03410).
2) 2-Dehydro-3-deoxy-D-arabino-heptonate 7-phosphate <=> 3-Dehydroquinate. 2-Dehydro-3-deoxy-D-arabino-heptonate 7-phosphate <=> 3-Dehydroquinate + Orthophosphate (R03083, EC 4.2.3.4). Catalysed by 3-dehydroquinate synthase: aroB (EcWSU1_04176).
3) 3-Dehydroquinate <=> 3-Dehydroshikimate. 3-Dehydroquinate <=> 3-Dehydroshikimate + H2O (R03084, EC 4.2.1.10). Catalysed by 3-dehydroquinate dehydratase II: aroQ (EcWSU1_04062).
4) 3-Dehydroshikimate <=> Shikimate. Shikimate + NADP+ <=> 3-Dehydroshikimate + NADPH + H+ (R02413, EC 1.1.1.25). Catalysed by shikimate dehydrogenase: aroE (EcWSU1_04083).
5) Shikimate <=> Shikimate 3-phosphate. ATP + Shikimate <=> ADP + Shikimate 3-phosphate (R02412, EC 2.7.1.71). Catalysed by shikimate kinase: aroL (EcWSU1_00907), aroK (EcWSU1_04177).
6) Shikimate 3-phosphate <=> 5-O-(1-Carboxyvinyl)-3-phosphoshikimate. Phosphoenolpyruvate + Shikimate 3-phosphate <=> Orthophosphate + 5-O-(1-Carboxyvinyl)-3-phosphoshikimate (R03460, EC 2.5.1.19). Catalysed by 3-phosphoshikimate 1-carboxyvinyltransferase: aroA (EcWSU1_01494).
7) 5-O-(1-Carboxyvinyl)-3-phosphoshikimate <=> Chorismate. 5-O-(1-Carboxyvinyl)-3-phosphoshikimate <=> Chorismate + Orthophosphate (R01714, EC 4.2.3.5). Catalysed by chorismate synthase: aroC (EcWSU1_03208).

Reaction sequence 28
1) L-Aspartate <=> Iminoaspartate. L-Aspartate + Oxygen <=> Iminoaspartate + Hydrogen peroxide (R00481, EC 1.4.3.16). Catalysed by L-aspartate oxidase: nadB (EcWSU1_03388). Alternatively: L-Aspartate + NAD+ <=> Iminoaspartate + NADH + H+ (R07410, EC 1.4.1.21). Catalysed by aspartate dehydrogenase: nadX (EcWSU1_03724). Alternatively: L-Aspartate + NADP+ <=> Iminoaspartate + NADPH + H+ (R07407, EC 1.4.1.21). Catalysed by aspartate dehydrogenase: nadX.
2) Iminoaspartate <=> Quinolinate. Quinolinate + 2 H2O + Orthophosphate <=> Iminoaspartate + Glycerone phosphate (R04292, EC 2.5.1.72). Catalysed by quinolinate synthase: nadA (EcWSU1_01293).
3) Quinolinate <=> Nicotinate D-ribonucleotide. Nicotinate D-ribonucleotide + Diphosphate + CO2 <=> Quinolinate + 5-Phospho-alpha-D-ribose 1-diphosphate (R03348, EC 2.4.2.19). Catalysed by nicotinate-nucleotide pyrophosphorylase (carboxylating): nadC (EcWSU1_00722).
4) Nicotinate D-ribonucleotide <=> Deamino-NAD+. ATP + Nicotinate D-ribonucleotide <=> Diphosphate + Deamino-NAD+ (R03005, EC 2.7.7.1, 2.7.7.18). Catalysed by nicotinate-nucleotide adenylyltransferase: nadD (EcWSU1_01221); HTH-type transcriptional regulator, transcriptional repressor of NAD biosynthesis genes: nadR (EcWSU1_00273), nadR (EcWSU1_00610).
5) Deamino-NAD+ <=> NAD+. ATP + Deamino-NAD+ + Ammonia <=> AMP + Diphosphate + NAD+ (R00189, EC 6.3.1.5). Catalysed by NAD+ synthase: nadE (EcWSU1_01788).

Reaction sequence 29
1) D-Erythrose 4-phosphate <=> 4-Phospho-D-erythronate. D-Erythrose 4-phosphate + NAD+ + H2O <=> 4-Phospho-D-erythronate + NADH + H+ (R01825, EC 1.2.1.72). Catalysed by D-erythrose 4-phosphate dehydrogenase: epd (EcWSU1_03718).
2) 4-Phospho-D-erythronate <=> 2-Oxo-3-hydroxy-4-phosphobutanoate. 4-Phospho-D-erythronate + NAD+ <=> 2-Oxo-3-hydroxy-4-phosphobutanoate + NADH + H+ (R04210, EC 1.1.1.290). Catalysed by erythronate-4-phosphate dehydrogenase: pdxB (EcWSU1_03199).
3) 2-Oxo-3-hydroxy-4-phosphobutanoate <=> O-Phospho-4-hydroxy-L-threonine. O-Phospho-4-hydroxy-L-threonine + 2-Oxoglutarate <=> 2-Oxo-3-hydroxy-4-phosphobutanoate + L-Glutamate (R05085, EC 2.6.1.52). Catalysed by phosphoserine aminotransferase: serC (EcWSU1_01493).
4) O-Phospho-4-hydroxy-L-threonine <=> 2-Amino-3-oxo-4-phosphonooxybutyrate. O-Phospho-4-hydroxy-L-threonine + NAD+ <=> 2-Amino-3-oxo-4-phosphonooxybutyrate + NADH + H+ (R05681, EC 1.1.1.262). Catalysed by 4-hydroxythreonine-4-phosphate dehydrogenase: pdxA (EcWSU1_00667).
5) 2-Amino-3-oxo-4-phosphonooxybutyrate <=> 3-Amino-2-oxopropyl phosphate. 2-Amino-3-oxo-4-phosphonooxybutyrate <=> 3-Amino-2-oxopropyl phosphate + CO2 (R07406, EC 1.1.1.262). Catalysed by 4-hydroxythreonine-4-phosphate dehydrogenase: pdxA.

The pathway described above: Metabolic pathways - Enterobacter ludwigii EcWSU1
KEGG pathway eec01100
